Gut microbiome atlas model msp_0343: Folate biosynthesis
Organism: [Clostridium] sp. CAG:413 (metagenomic species pangenome msp_0343)
13 reactions.
The model file names no subsystems; reactions are grouped by the subsystem or pathway that their identifiers have in BiGG, VMH, KEGG or MetaCyc, so a group may be only a fragment of its pathway.

- H2O + GTP -> Formamidopyrimidine nucleoside triphosphate in the cytosol. GTP 7,8-8,9-dihydrolase (EC 3.5.4.16), no gene assigned.
- H2O + Formamidopyrimidine nucleoside triphosphate <-> Formate + H+ + 2,5-Diaminopyrimidine nucleoside triphosphate in the cytosol. Formamidopyrimidine nucleoside triphosphate 7,8-8,9-dihydrolase (EC 3.5.4.16), no gene assigned.
- 2,5-Diaminopyrimidine nucleoside triphosphate <-> 2,5-Diamino-6-(5'-triphosphoryl-3',4'-trihydroxy-2'-oxopentyl)- amino-4-oxopyrimidine in the cytosol. GTP 7,8-8,9-dihydrolase (EC 3.5.4.16, 6.-.-.-), no gene assigned.
- 2,5-Diamino-6-(5'-triphosphoryl-3',4'-trihydroxy-2'-oxopentyl)- amino-4-oxopyrimidine -> H2O + 7,8-Dihydroneopterin 3'-triphosphate in the cytosol. 2-Amino-4-hydroxy-6-(erythro-1,2,3-trihydroxypropyl) (EC 3.5.4.16), no gene assigned.
- 3 H2O + 7,8-Dihydroneopterin 3'-triphosphate -> 3 Phosphate + 3 H+ + Dihydroneopterin in the cytosol. 2-Amino-4-hydroxy-6-(erythro-1,2,3-trihydroxypropyl) (EC 3.1.3.1), no gene assigned.
- Dihydroneopterin <-> Glycolaldehyde + 6-hydroxymethyl dihydropterin in the cytosol. 2-Amino-4-hydroxy-6-(D-erythro-1,2,3-trihydroxypropyl)-7,8- (EC 4.1.2.25), no gene assigned.
- ABEE + 6-hydroxymethyl dihydropterin -> H2O + Dihydropteroate in the cytosol. 2-Amino-4-hydroxy-6-hydroxymethyl-7,8-dihydropteridine:4- (EC 2.5.1.15), no gene assigned.
- ATP + L-Glutamate + Dihydropteroate -> ADP + Phosphate + H+ + Dihydrofolate in the cytosol. 7,8-dihydropteroate:L-glutamate ligase (ADP-forming) (EC 6.3.2.12, 6.3.2.17), no gene assigned.
- ATP + 6-hydroxymethyl dihydropterin -> AMP + 2-Amino-4-hydroxy-6-hydroxymethyl-7-8-dihydropteridinediphosphate in the cytosol. ATP:2-amino-4-hydroxy-6-hydroxymethyl-7,8-dihydropteridine (EC 2.7.6.3), no gene assigned.
- ABEE + 2-Amino-4-hydroxy-6-hydroxymethyl-7-8-dihydropteridinediphosphate -> PPi + Dihydropteroate in the cytosol. 2-Amino-4-hydroxy-6-hydroxymethyl-7,8-dihydropteridine- (EC 2.5.1.15), no gene assigned.
- H2O + 7,8-Dihydroneopterin 3'-triphosphate -> PPi + Dihydroneopterin phosphate in the cytosol. Dihydroneopterin triphosphate pyrophosphatase (EC 3.6.1.-), no gene assigned.
- L-Glutamine + Chorismate -> L-Glutamate + ADC in the cytosol. chorismate:L-glutamine aminotransferase (EC 2.6.1.85), no gene assigned.
- ATP + L-Glutamate + Tetrahydrofolate -> ADP + Phosphate + H+ + THF-L-glutamate in the cytosol. Tetrahydrofolate:L-glutamate gamma-ligase (ADP-forming) (EC 6.3.2.17), no gene assigned.